Tryptophan metabolism in Corynebacterium diphtheriae (strain ATCC 700971 / NCTC 13129 / Biotype gravis)
Subsystem of Path2Models BMID000000141181, a genome-scale metabolic model of Corynebacterium diphtheriae (strain ATCC 700971 / NCTC 13129 / Biotype gravis). It holds 6 reactions and 4 genes.
The model assigns no subsystems; reactions are grouped by the KEGG pathway of their KEGG reaction, so a group may be only a fragment of its pathway. Arrows are two-way because the pipeline did not curate directions.

reaction | equation | compartment | EC | gene rule | PMID
MNXR1863_i: (S)-3-Hydroxybutanoyl-CoA hydro-lyase | H2O + crotonoyl-CoA(4-) <-> (S)-3-hydroxybutanoyl-CoA(4-) | intracellular | 4.2.1.-, 4.2.1.116, 4.2.1.17, 4.2.1.55 | DIP0789 | -
MNXR46091_i: R02670 | 2 H(+) + 2 hydrogen peroxide + 2 superoxide + Cinnavalininate <-> 2 3-hydroxyanthranilate + 4 dioxygen | intracellular | 1.11.1.21, 1.11.1.6 | DIP0281 | -
MNXR274_i: 5-hydroxyindoleacetaldehyde:oxygen oxidoreductase | H(+) + (5-hydroxyindol-3-yl)acetate + hydrogen peroxide <-> (5-hydroxyindol-3-yl)acetaldehyde + H2O + dioxygen | intracellular | 1.2.3.1 | DIP2115 | -
MNXR275_i: 5-Hydroxyindoleacetaldehyde:NAD+ oxidoreductase | 2 H(+) + NADH(2-) + (5-hydroxyindol-3-yl)acetate <-> (5-hydroxyindol-3-yl)acetaldehyde + H2O + NAD(+) | intracellular | 1.2.1.3 | DIP2115 | -
MNXR103_i: 2-oxoadipate dehydrogenase complex | CoA + 2-oxoadipate(2-) + NAD(+) <-> NADH(2-) + CO(2) + glutaryl-CoA(5-) | intracellular | 1.2.1.52, 1.2.4.2, 1.8.1.4, 2.3.1.61 | DIP1002 | -
MNXR654_i: Indole-3-acetaldehyde:NAD+ oxidoreductase | H2O + indole-3-acetaldehyde + NAD(+) <-> 2 H(+) + NADH(2-) + indole-3-acetate | intracellular | 1.2.1.3 | DIP2115 | -